Path2Models BMID000000140509: Peptidoglycan biosynthesis
Organism: Pedobacter saltans (strain ATCC 51119 / DSM 12145 / JCM 21818 / LMG 10337 / NBRC 100064 / NCIMB 13643)
14 reactions and 20 genes.
The model assigns no subsystems; reactions are grouped by the KEGG pathway of their KEGG reaction, so a group may be only a fragment of its pathway. Arrows are two-way because the pipeline did not curate directions.

1. UDP-N-acetylmuramoyl-L-alanyl-D-glutamyl-meso-2,6-diaminoheptanedioate:D-alanyl-D-alanine ligase(ADP-forming), EC 6.3.2.10, 6.3.2.15
   H(+) + UDP-N-acetylmuramoyl-L-alanyl-D-glutamyl-6-carboxy-L-lysyl-D-alanyl-D-alanine + ADP + phosphate <-> UDP-N-acetylmuramoyl-L-alanyl-D-gamma-glutamyl-meso-2,6-diaminoheptanedioate(4-) + ATP + D-alanyl-D-alanine  (intracellular)
   Genes: Pedsa_2850 or MetaCyc_GHB2_2910_MONOMER
   KEGG R04617

2. D-alanine:D-alanine ligase (ADP-forming), EC 6.3.2.4
   H(+) + D-alanyl-D-alanine + ADP + phosphate <-> 2 D-alanine zwitterion + ATP  (intracellular)
   Genes: Pedsa_1076 or MetaCyc_GHB2_1099_MONOMER
   KEGG R01150

3. UDP-N-acetylmuramoyl-L-alanyl-D-glutamyl-L-lysine:alanyl-D-alanine ligase (ADP-forming), EC 6.3.2.10
   H(+) + ADP + UDP-N-acetyl-alpha-D-muramoyl-L-alanyl-gamma-D-glutamyl-L-lysyl-D-alanyl-D-alanine + phosphate <-> ATP + D-alanyl-D-alanine + UDP-N-acetylmuramoyl-L-alanyl-D-gamma-glutamyl-L-lysine(3-)  (intracellular)
   Genes: Pedsa_2850
   KEGG R04573

4. UDP-N-acetylmuramoyl-L-alanyl-D-glutamate:(L)-meso-2,6-diaminoheptanedioate gamma-ligase (ADP-forming), EC 6.3.2.13
   H(+) + UDP-N-acetylmuramoyl-L-alanyl-D-gamma-glutamyl-meso-2,6-diaminoheptanedioate(4-) + ADP + phosphate <-> ATP + meso-2,6-diaminopimelic acid dizwitterion + UDP-N-acetylmuramoyl-L-alanyl-D-glutamate(4-)  (intracellular)
   Genes: Pedsa_0130 or MetaCyc_GHB2_131_MONOMER
   KEGG R02788

5. UDP-N-acetylmuramoyl-L-alanine:D-glutamate ligase(ADP-forming), EC 6.3.2.9
   H(+) + ADP + phosphate + UDP-N-acetylmuramoyl-L-alanyl-D-glutamate(4-) <-> UDP-N-acetylmuramoyl-L-alaninate(3-) + ATP + D-glutamate  (intracellular)
   Genes: Pedsa_0132 or MetaCyc_GHB2_133_MONOMER
   KEGG R02783

6. UDP-N-acetylmuramate:L-alanine ligase (ADP-forming), EC 6.3.2.8
   H(+) + UDP-N-acetylmuramoyl-L-alaninate(3-) + ADP + phosphate <-> ATP + L-alanine zwitterion + UDP-N-acetyl-alpha-D-muramate  (intracellular)
   Genes: Pedsa_0135 or MetaCyc_GHB2_136_MONOMER
   KEGG R03193

7. UDP-N-acetylmuramate:NADP+ oxidoreductase, EC 1.1.1.158
   H(+) + NADH(2-) + UDP-N-acetyl-3-O-(1-carboxylatovinyl)-alpha-D-glucosamine <-> UDP-N-acetyl-alpha-D-muramate + NAD(+)  (intracellular)
   Genes: Pedsa_2456
   KEGG R03191

8. UDP-N-acetylmuramate:NADP+ oxidoreductase, EC 1.1.1.158
   H(+) + UDP-N-acetyl-3-O-(1-carboxylatovinyl)-alpha-D-glucosamine + NADPH <-> NADP(+) + UDP-N-acetyl-alpha-D-muramate  (intracellular)
   Genes: Pedsa_2456 or MetaCyc_GHB2_2503_MONOMER
   KEGG R03192

9. undecaprenyl-diphosphate phosphohydrolase, EC 3.6.1.27
   H2O + Undecaprenyl diphosphate <-> H(+) + ditrans,octacis-undecaprenyl phosphate + phosphate  (intracellular)
   Genes: Pedsa_0245 or MetaCyc_GHB2_252_MONOMER
   KEGG R05627

10. UDPMurAc(oyl-L-Ala-D-gamma-Glu-L-Lys-D-Ala-D-Ala):undecaprenyl-phosphate phospho-N-acetylmuramoyl-pentapeptide-transferase, EC 2.7.8.13
   undecaprenyldiphosphonato-N-acetylmuramoyl-L-alanyl-D-gamma-glutamyl-L-lysyl-D-alanyl-D-alanine + UMP(2-) <-> UDP-N-acetyl-alpha-D-muramoyl-L-alanyl-gamma-D-glutamyl-L-lysyl-D-alanyl-D-alanine + ditrans,octacis-undecaprenyl phosphate  (intracellular)
   Genes: Pedsa_0131
   KEGG R05629

11. UDP-N-acetylmuramoyl-L-alanyl-gamma-D-glutamyl-meso-2,6-diaminopimeloyl-D-alanyl-D-alanine:undecaprenyl-phosphate phospho-N-acetylmuramoyl-pentapeptide-transferase, EC 2.7.8.13
   UDP-N-acetylmuramoyl-L-alanyl-D-glutamyl-6-carboxy-L-lysyl-D-alanyl-D-alanine + ditrans,octacis-undecaprenyl phosphate <-> N-acetylmuramoyl-L-alanyl-D-glutamyl-meso-2,6-diaminopimelyl-D-alanyl-D-alanine-diphosphoundecaprenol + UMP(2-)  (intracellular)
   Genes: Pedsa_0131 or MetaCyc_GHB2_132_MONOMER
   KEGG R05630

12. UDP-N-acetyl-D-glucosamine:undecaprenyl-diphospho-N-acetylmuramoyl-L-alanyl-gamma-D-glutamyl-meso-2,6-diaminopimeloyl-D-alanyl-D-alanine 4-beta-N-acetylglucosaminlytransferase, EC 2.4.1.227
   H(+) + N-acetylmuramoyl-L-alanyl-D-glutamyl-meso-2,6-diaminopimelyl-D-alanyl-D-alanine-diphosphoundecaprenyl-N-acetylglucosamine + UDP <-> N-acetylmuramoyl-L-alanyl-D-glutamyl-meso-2,6-diaminopimelyl-D-alanyl-D-alanine-diphosphoundecaprenol + UDP-N-acetyl-alpha-D-glucosamine(2-)  (intracellular)
   Genes: Pedsa_0134 or MetaCyc_GHB2_135_MONOMER
   KEGG R05032, R06174

13. Phosphoenolpyruvate:UDP-N-acetyl-D-glucosamine 1-carboxyvinyl-transferase, EC 2.5.1.7
   UDP-N-acetyl-alpha-D-glucosamine(2-) + phosphoenolpyruvate <-> UDP-N-acetyl-3-O-(1-carboxylatovinyl)-alpha-D-glucosamine + phosphate  (intracellular)
   Genes: Pedsa_1241 or MetaCyc_GHB2_1265_MONOMER
   KEGG R00660

14. UDP-N-acetyl-D-glucosamine:N-acetyl-alpha-D-muramyl(oyl-L-Ala-gamma-D-Glu-L-Lys-D-Ala-D-Ala)-diphosphoundecaprenol 4-beta-N-acetylglucosaminlytransferase, EC 2.4.1.227
   H(+) + undecaprenyldiphosphonato-N-acetyl-(N-acetylglucosaminyl)muramoyl-L-alanyl-gamma-D-glutamyl-L-lysyl-D-alanyl-D-alanine + UDP <-> undecaprenyldiphosphonato-N-acetylmuramoyl-L-alanyl-D-gamma-glutamyl-L-lysyl-D-alanyl-D-alanine + UDP-N-acetyl-alpha-D-glucosamine(2-)  (intracellular)
   Genes: Pedsa_0134 or MetaCyc_GHB2_135_MONOMER
   KEGG R05662, R06173